# Riboflavin metabolism - Helicobacter pylori Puno135
KEGG pathway heu00740
Organism: Helicobacter pylori Puno135 (Prokaryotes > Bacteria > Campylobacterota > Helicobacter)
Genes are placed on KEGG's reference pathway by orthology. The organism may not use every step.
Class: Metabolism > Metabolism of cofactors and vitamins

Riboflavin biosynthesis, plants and bacteria, GTP => riboflavin/FMN/FAD (module M00125, partly present)
Step 1: GTP => 2,5-Diamino-6-(5-phospho-D-ribosylamino)pyrimidin-4(3H)-one. GTP + 4 H2O <=> Formate + 2,5-Diamino-6-(5-phospho-D-ribosylamino)pyrimidin-4(3H)-one + 2 Orthophosphate (R00425, EC 3.5.4.25). Catalysed by GTP cyclohydrolase II: ribA (HPPN135_03950); 3,4-dihydroxy 2-butanone 4-phosphate synthase / GTP cyclohydrolase II: HPPN135_03960.
Step 2: 2,5-Diamino-6-(5-phospho-D-ribosylamino)pyrimidin-4(3H)-one => 5-Amino-6-(5'-phosphoribosylamino)uracil. 2,5-Diamino-6-(5-phospho-D-ribosylamino)pyrimidin-4(3H)-one + H2O <=> 5-Amino-6-(5'-phosphoribosylamino)uracil + Ammonia (R03459, EC 3.5.4.26). Catalysed by diaminohydroxyphosphoribosylaminopyrimidine deaminase / 5-amino-6-(5-phosphoribosylamino)uracil reductase: HPPN135_07615.
Step 3: 5-Amino-6-(5'-phosphoribosylamino)uracil => 5-Amino-6-(5'-phospho-D-ribitylamino)uracil. 5-Amino-6-(5'-phospho-D-ribitylamino)uracil + NADP+ <=> 5-Amino-6-(5'-phosphoribosylamino)uracil + NADPH + H+ (R03458, EC 1.1.1.193). Catalysed by diaminohydroxyphosphoribosylaminopyrimidine deaminase / 5-amino-6-(5-phosphoribosylamino)uracil reductase: HPPN135_07615.
Step 4: 5-Amino-6-(5'-phospho-D-ribitylamino)uracil => 5-Amino-6-(1-D-ribitylamino)uracil. Reaction R07280. No gene is listed for this step.
Step 5: New starting compound: D-Ribulose 5-phosphate => L-3,4-Dihydroxybutan-2-one 4-phosphate. D-Ribulose 5-phosphate <=> L-3,4-Dihydroxybutan-2-one 4-phosphate + Formate (R07281, EC 4.1.99.12). Catalysed by 3,4-dihydroxy 2-butanone 4-phosphate synthase / GTP cyclohydrolase II: HPPN135_03960.
Step 6: 5-Amino-6-(1-D-ribitylamino)uracil + L-3,4-Dihydroxybutan-2-one 4-phosphate => 6,7-Dimethyl-8-(D-ribityl)lumazine. 5-Amino-6-(1-D-ribitylamino)uracil + L-3,4-Dihydroxybutan-2-one 4-phosphate <=> 6,7-Dimethyl-8-(D-ribityl)lumazine + 2 H2O + Orthophosphate (R04457, EC 2.5.1.78). Catalysed by 6,7-dimethyl-8-ribityllumazine synthase: ribH (HPPN135_00010).
Step 7: 6,7-Dimethyl-8-(D-ribityl)lumazine => Riboflavin. 2 6,7-Dimethyl-8-(D-ribityl)lumazine <=> Riboflavin + 5-Amino-6-(1-D-ribitylamino)uracil (R00066, EC 2.5.1.9). Catalysed by riboflavin synthase: HPPN135_08065.
Step 8: Riboflavin => FMN. ATP + Riboflavin <=> ADP + FMN (R00549, EC 2.7.1.26). Catalysed by riboflavin kinase / FMN adenylyltransferase: HPPN135_01850.
Step 9: FMN => FAD. ATP + FMN <=> Diphosphate + FAD (R00161, EC 2.7.7.2). Catalysed by riboflavin kinase / FMN adenylyltransferase: HPPN135_01850.

Further reactions
- Dimethylallyl phosphate + Reduced FMN => Prenylated FMNH2. Dimethylallyl phosphate + Reduced FMN <=> Prenylated FMNH2 + Orthophosphate (R11225, EC 2.5.1.129). Catalysed by flavin prenyltransferase: HPPN135_07470.
- Prenol => Dimethylallyl phosphate. Prenol + ATP <=> Dimethylallyl phosphate + ADP (R12897, EC 2.7.1.-). Catalysed by hydroxyethylthiazole kinase: HPPN135_04195.
